One subsystem of AGORA2 Staphylococcus aureus subsp aureus 21172, a genome-scale metabolic model of Staphylococcus aureus subsp aureus 21172, version 2.01: 74 reactions and 32 genes.

- N-Acetyl-beta-D-mannosaminyl-1,4-N-acetyl-D- glucosaminyldiphosphoundecaprenol + 45 CDPglycerol <=> 45 CMP + 45 H+ + Prenol-45n teichoic acid in the cytosol. CDP-glycerol polyglycerophosphate glycerophosphotransferase, encoded by SA21172_RS12520 and unknown gene.
- 45 D-alanine + 45 ATP + Prenol-45n teichoic acid => 45 AMP + 45 H2O + 45 Diphosphate + Prenol-45n teichoic acid-alanine substituted in the cytosol. D-alanine-polyphosphoribitol ligase, encoded by SA21172_RS04650 and SA21172_RS04665 and SA21172_RS04655 and SA21172_RS04660.
- Peptidoglycan polymer (n-1 subunits) + Prenol-45n teichoic acid-alanine substituted <=> glycerol teichoic acid (n=45), linked, D-ala substituted + Undecaprenyl phosphate in the cytosol. Teichoic acid D-alanine substituted export, encoded by (SA21172_RS12515 or SA21172_RS12700) and (SA21172_RS12705 or SA21172_RS12510).
- UDP-N-acetyl-alpha-D-glucosamine(2-) + Undecaprenyl phosphate => UMP + Undecaprenyl diphospho N-acetyl-glucosamine in the cytosol. UDP-N-acetylglucosamine:undecaprenylphosphate N-acetylglucosamine -1-phosphate transferase (EC 2.7.8.33), encoded by SA21172_RS13440.
- H2O + 30 UDP-N-acetyl-D-galactosamine(2-) + 30 UDPglucose <=> minor teichoic acid (acetylgalactosamine glucose phosphate, n=30) + 30 UDP + 30 UMP in the cytosol. Minor teichoic acid synthesis (n=30), no gene assigned.
- 45 UDP-N-acetyl-D-galactosamine(2-) + 45 UDP-D-glucuronate <=> 45 H+ + teichuronic acid (GlcA + GalNac, 45 repeating unit) + 45 UDP + 45 UMP in the cytosol. teichuronic acid n=45 unlinked GalNAc-GlcA repeated, encoded by unknown genes and SA21172_RS11145.
- UDP-N-acetylmuramoyl-L-alanyl-gamma-D-glutamyl-L-lysyl-D-alanyl-D-alanine + Undecaprenyl phosphate => Undecaprenyl-diphospho-N-acetylmuramoyl-L-alanyl-gamma-D-glutamyl-L-lysyl-D-alanyl-D-alanine + UMP in the cytosol. phospho-N-acetylmuramoyl-pentapeptide-transferase (gamma-glutamate) (EC 2.7.8.13), encoded by SA21172_RS05490.
- Undecaprenyl-diphospho-N-acetylmuramoyl-L-alanyl-gamma-D-glutamyl-L-lysyl-D-alanyl-D-alanine + UDP-N-acetyl-alpha-D-glucosamine(2-) => H+ + Undecaprenyl-diphospho-N-acetylmuramoyl-(N-acetylglucosamine)-L-alanyl-gamma-D-glutamyl-L-lysyl-D-alanyl-D-alanine + UDP in the cytosol. UDP-N-acetylglucosamine-N-acetylmuramyl-(pentapeptide)pyrophosphoryl-undecaprenol N-acetylglucosamine transferase (EC 2.4.1.227), encoded by SA21172_RS06640.
- ATP + Ammonium + Undecaprenyl-diphospho-N-acetylmuramoyl-(N-acetylglucosamine)-L-alanyl-gamma-D-glutamyl-L-lysyl-D-alanyl-D-alanine => ADP + H+ + phosphate + Undecaprenyl-diphospho-N-acetylmuramoyl-(N-acetylglucosamine)-L-alanyl-D-isoglutaminyl-L-lysyl-D-alanyl-D-alanine in the cytosol. glutamine synthetase (uaaGgla) (EC 6.3.1.2), encoded by SA21172_RS06110.
- Undecaprenyl phosphate + UDP-N-acetylmuramoyl-L-alanyl-D-glutamyl-meso-2,6-diaminopimeloyl-D-alanyl-D-alanine => Undecaprenyl-diphospho-N-acetylmuramoyl-L-alanyl-D-glutamyl-meso-2,6-diaminopimeloyl-D-alanyl-D-alanine + UMP in the cytosol. phospho-N-acetylmuramoyl-pentapeptide-transferase (meso-2,6-diaminopimelate) (EC 2.7.8.13), encoded by SA21172_RS05490.
- UDP-N-acetyl-alpha-D-glucosamine(2-) + Undecaprenyl-diphospho-N-acetylmuramoyl-L-alanyl-D-glutamyl-meso-2,6-diaminopimeloyl-D-alanyl-D-alanine => H+ + Undecaprenyl-diphospho-N-acetylmuramoyl-(N-acetylglucosamine)-L-ala-D-glu-meso-2,6-diaminopimeloyl-D-ala-D-ala + UDP in the cytosol. UDP-N-acetylglucosamine-N-acetylmuramyl-(pentapeptide)pyrophosphoryl-undecaprenol N-acetylglucosamine transferase (EC 2.4.1.227), encoded by SA21172_RS06640.
- ATP + Ammonium + Undecaprenyl-diphospho-N-acetylmuramoyl-(N-acetylglucosamine)-L-ala-D-glu-meso-2,6-diaminopimeloyl-D-ala-D-ala => ADP + H+ + phosphate + Undecaprenyl-diphospho-N-acetylmuramoyl-(N-acetylglucosamine)-L-alanyl-D-glutaminyl-meso-2,6-diaminopimeloyl-D-alanyl-D-alanine in the cytosol. glutamine synthetase (uaagmda) (EC 6.3.1.2), encoded by SA21172_RS06110.
- Peptidoglycan polymer (n-1 subunits) + H+ + Undecaprenyl-diphospho-N-acetylmuramoyl-(N-acetylglucosamine)-L-ala-D-glu-meso-2,6-diaminopimeloyl-D-ala-D-ala => Peptidoglycan polymer (n subunits) + CO2 + Undecaprenyl diphosphate in the cytosol. Peptidoglycan subunit synthesis, encoded by SA21172_RS08160 or SA21172_RS06800.
- H2O + Undecaprenyl diphosphate => H+ + phosphate + Undecaprenyl phosphate in the cytosol. undecaprenyl-diphosphatase (EC 3.6.1.27), encoded by SA21172_RS13135.
- Peptidoglycan polymer (n-1 subunits) + Prenol-45n teichoic acid-glucose substituted <=> glycerol teichoic acid (n=45), linked, glucose substituted + Undecaprenyl phosphate in the cytosol. Teichoic acid glucose substituted export, encoded by (SA21172_RS12510 or SA21172_RS12705) and (SA21172_RS12515 or SA21172_RS12700).
- Peptidoglycan polymer (n-1 subunits) + Prenol-45n teichoic acid <=> glycerol teichoic acid (n=45), linked, unsubstituted + Undecaprenyl phosphate in the cytosol. Teichoic acid unsubstituted export, encoded by (SA21172_RS12515 or SA21172_RS12700) and (SA21172_RS12705 or SA21172_RS12510).
- Prenol-45n teichoic acid + 45 UDPglucose <=> 45 H+ + Prenol-45n teichoic acid-glucose substituted + 45 UDP in the cytosol. Polyglycerol-phosphate alpha-glucosyltransferase, encoded by SA21172_RS14170 or SA21172_RS14165 or SA21172_RS16420.
- Acetyl-CoA + D-Glucosamine 1-phosphate => N-Acetyl-D-glucosamine 1-phosphate + CoA + H+ in the cytosol. glucosamine-1-phosphate N-acetyltransferase (EC 2.3.1.157), encoded by 904723.3.1694_5_4.peg.
- ATP + Ammonium + Undecaprenyl-diphospho-N-acetylmuramoyl-(N-acetylglucosamine)-L-alanyl-D-glutamyl-L-lysyl-D-alanyl-D-alanine => ADP + H+ + phosphate + Undecaprenyl-diphospho-N-acetylmuramoyl-(N-acetylglucosamine)-L-alanyl-D-glutaminyl-L-lysyl-D-alanyl-D-alanine in the cytosol. glutamine synthetase (uaaAgld) (EC 6.3.1.2), encoded by SA21172_RS06110.
- Glycerol 3-phosphate + fa6coa,Iso-C16:0 CoA Isohexadecanoyl-CoA <=> 1-hexadecanoyl-sn-glycerol 3-phosphate + CoA in the cytosol. Hexadecanoyl(palmitoyl)-glycerol-3-phosphate O-acyltransferase, encoded by SA21172_RS06325 and SA21172_RS05720.
- 1,2-Diisoheptadecanoyl-sn-glycerol + UDPglucose <=> H+ + Monoglucosyl-1,2 diisoheptadecanoylglycerol + UDP in the cytosol. isoheptadecanoyl-UDP-glucosyltransferase (monoglucosyl), encoded by SA21172_RS04250.
- Monoglucosyl-1,2 diisoheptadecanoylglycerol + UDPglucose <=> Diglucosyl-1,2 diisoheptadecanoylglycerol + H+ + UDP in the cytosol. isoheptadecanoyl-UDP-glucosyltransferase (diglucosyl), encoded by SA21172_RS04250.
- 24 CDPglycerol + Diglucosyl-1,2 diisoheptadecanoylglycerol <=> 24 CMP + 24 H+ + Isoheptadecanoyllipoteichoic acid (n=24), linked, unsubstituted in the cytosol. isoheptadecanoyl-lipoteichoic acid synthesis (n=24), linked, unsubstituted (EC 2.7.8.12), no gene assigned.
- Isoheptadecanoyllipoteichoic acid (n=24), linked, unsubstituted + 24 UDPglucose <=> 24 H+ + Isoheptadecanoyllipoteichoic acid (n=24), linked, glucose substituted + 24 UDP in the cytosol. Isoheptadecanoyl-lipoteichoic acid synthesis n=24 linked glucose substituted, encoded by SA21172_RS14170 or SA21172_RS14165 or SA21172_RS16420.
- 24 D-alanine + 24 ATP + Isoheptadecanoyllipoteichoic acid (n=24), linked, unsubstituted => 24 AMP + 24 H2O + Isoheptadecanoyllipoteichoic acid (n=24), linked, D-alanine substituted + 24 Diphosphate in the cytosol. Isoheptadecanoyl-lipoteichoic acid synthesis n=24 unlinked D-alanine substituted, encoded by SA21172_RS04650.
- Isoheptadecanoyllipoteichoic acid (n=24), linked, unsubstituted + 24 UDP-N-acetyl-alpha-D-glucosamine(2-) <=> 24 H+ + Isoheptadecanoyllipoteichoic acid (n=24), linked, N-acetyl-D-glucosamine + 24 UDP in the cytosol. isoheptadecanoyl-lipoteichoic acid synthesis (n=24), linked, N-acetylglucosamine substituted (EC 2.7.8.-), encoded by SA21172_RS13440.
- 1,2-Diisopentadecanoyl-sn-glycerol + UDPglucose <=> H+ + Monoglucosyl-1,2 diisopentadecanoylglycerol + UDP in the cytosol. isopentadecanoyl-UDP-glucosyltransferase (monoglucosyl), encoded by SA21172_RS04250.
- Monoglucosyl-1,2 diisopentadecanoylglycerol + UDPglucose <=> Diglucosyl-1,2 diisopentadecanoylglycerol + H+ + UDP in the cytosol. isopentadecanoyl-UDP-glucosyltransferase (diglucosyl), encoded by SA21172_RS04250.
- 1,2-Diisotetradecanoyl-sn-glycerol + UDPglucose <=> H+ + Monoglucosyl-1,2 diisotetradecanoylglycerol + UDP in the cytosol. isotetradecanoyl-UDP-glucosyltransferase (monoglucosyl), encoded by SA21172_RS04250.
- Monoglucosyl-1,2 diisotetradecanoylglycerol + UDPglucose <=> Diglucosyl-1,2 diisotetradecanoylglycerol + H+ + UDP in the cytosol. isotetradecanoyl-UDP-glucosyltransferase (diglucosyl), encoded by SA21172_RS04250.
- 1,2-Diisohexadecanoyl-sn-glycerol + UDPglucose <=> H+ + Monoglucosyl-1,2 diisohexadecanoylglycerol + UDP in the cytosol. isohexadecanoyl-UDP-glucosyltransferase (monoglucosyl), encoded by SA21172_RS04250.
- Monoglucosyl-1,2 diisohexadecanoylglycerol + UDPglucose <=> Diglucosyl-1,2 diisohexadecanoylglycerol + H+ + UDP in the cytosol. isohexadecanoyl-UDP-glucosyltransferase (diglucosyl), encoded by SA21172_RS04250.
- 1,2-Diacyl-sn-glycerol (ditetradecanoyl, n-C14:0) + UDPglucose <=> H+ + Monoglucosyl-1,2 dimyristoylglycerol + UDP in the cytosol. Myristoyl-UDP-glucosyltransferase monoglucosyl, encoded by SA21172_RS04250.
- Monoglucosyl-1,2 dimyristoylglycerol + UDPglucose <=> Diglucosyl-1,2 dimyristoylglycerol + H+ + UDP in the cytosol. Myristoyl-UDP-glucosyltransferase diglucosyl, encoded by SA21172_RS04250.
- D-Glucosamine 1-phosphate <=> D-Glucosamine 6-phosphate in the cytosol. phosphoglucosamine mutase (EC 5.4.2.10), encoded by 904723.3.1100_3.peg or 904723.3.2378_3.peg.
- 1,2-Diacyl-sn-glycerol (dihexadecanoyl, n-C16:0) + UDPglucose <=> H+ + Monoglucosyl-1,2 dipalmitoylglycerol + UDP in the cytosol. Palmitoyl-UDP-glucosyltransferase monoglucosyl, encoded by SA21172_RS04250.
- Monoglucosyl-1,2 dipalmitoylglycerol + UDPglucose <=> Diglucosyl-1,2 dipalmitoylglycerol + H+ + UDP in the cytosol. Palmitoyl-UDP-glucosyltransferase diglucosyl, encoded by SA21172_RS04250.
- Glycerol 3-phosphate + Stearoyl-CoA (n-C18:0CoA) => 1-octadecanoyl-sn-glycerol 3-phosphate + CoA in the cytosol. Stearoyl-glycerol-3-phosphate O-acyltransferase, encoded by SA21172_RS05720 and SA21172_RS06325.
- 1,2-Diacyl-sn-glycerol (dioctadecanoyl, n-C18:0) + UDPglucose => H+ + Monoglucosyl-1,2 distearoylglycerol + UDP in the cytosol. Stearoyl-UDP-glucosyltransferase monoglucosyl, encoded by SA21172_RS04250.
- Monoglucosyl-1,2 distearoylglycerol + UDPglucose => Diglucosyl-1,2 distearoylglycerol + H+ + UDP in the cytosol. Stearoyl-UDP-glucosyltransferase diglucosyl, encoded by SA21172_RS04250.
- 24 CDPglycerol + Diglucosyl-1,2 distearoylglycerol <=> 24 CMP + 24 H+ + Stearoyllipoteichoic acid (n=24), linked, unsubstituted in the cytosol. stearoyl-lipoteichoic acid synthesis (n=24), linked, unsubstituted (EC 2.7.8.12), no gene assigned.
- Stearoyllipoteichoic acid (n=24), linked, unsubstituted + 24 UDPglucose <=> 24 H+ + Stearoyllipoteichoic acid (n=24), linked, glucose substituted + 24 UDP in the cytosol. Stearoyl-lipoteichoic acsd synthesis n=24 linked glucose substituted, encoded by SA21172_RS14170 or SA21172_RS14165 or SA21172_RS16420.
- 24 D-alanine + 24 ATP + Stearoyllipoteichoic acid (n=24), linked, unsubstituted => 24 AMP + 24 H2O + 24 Diphosphate + Stearoyllipoteichoic acid (n=24), linked, D-alanine substituted in the cytosol. Stearoyl-lipoteichoic acid synthesis n=24 unlinked D-alanine substituted, encoded by SA21172_RS04650.
- Stearoyllipoteichoic acid (n=24), linked, unsubstituted + 24 UDP-N-acetyl-alpha-D-glucosamine(2-) <=> 24 H+ + Stearoyllipoteichoic acid (n=24), linked, N-acetyl-D-glucosamine + 24 UDP in the cytosol. stearoyl-lipoteichoic acid synthesis (n=24), linked, N-acetylglucosamine substituted (EC 2.7.8.-), encoded by SA21172_RS13440.
- Glycerol 3-phosphate + Tetradecanoyl-CoA (n-C14:0CoA) <=> 1-tetradecanoyl-sn-glycerol 3-phosphate + CoA in the cytosol. Tetradecanoyl-CoA(myristoyl)-glycerol-3-phosphate O-acyltransferase, encoded by SA21172_RS05720 and SA21172_RS06325.
- 24 CDPglycerol + Diglucosyl-1,2 dianteisoheptadecanoylglycerol <=> Anteisoheptadecanoyllipoteichoic acid (n=24), linked, unsubstituted + 24 CMP + 24 H+ in the cytosol. anteisoheptadecanoyl-lipoteichoic acid synthesis (n=24), linked, unsubstituted (EC 2.7.8.12), no gene assigned.
- Anteisoheptadecanoyllipoteichoic acid (n=24), linked, unsubstituted + 24 UDPglucose <=> Anteisoheptadecanoyllipoteichoic acid (n=24), linked, glucose substituted + 24 H+ + 24 UDP in the cytosol. Anteisoheptadecanoyl-lipoteichoic acid synthesis n=24 linked glucose substituted, encoded by SA21172_RS14170 or SA21172_RS14165 or SA21172_RS16420.
- Anteisoheptadecanoyllipoteichoic acid (n=24), linked, unsubstituted + 24 D-alanine + 24 ATP => Anteisoheptadecanoyllipoteichoic acid (n=24), linked, D-alanine substituted + 24 AMP + 24 H2O + 24 Diphosphate in the cytosol. Anteisoheptadecanoyl-lipoteichoic acid synthesis n=24 unlinked D-alanine substituted, encoded by SA21172_RS04650.
- Anteisoheptadecanoyllipoteichoic acid (n=24), linked, unsubstituted + 24 UDP-N-acetyl-alpha-D-glucosamine(2-) <=> Anteisoheptadecanoyllipoteichoic acid (n=24), linked, N-acetyl-D-glucosamine + 24 H+ + 24 UDP in the cytosol. anteisoheptadecanoyl-lipoteichoic acid synthesis (n=24), linked, N-acetylglucosamine substituted (EC 2.7.8.-), encoded by SA21172_RS13440.
- Myristoyllipoteichoic acid (n=24), linked, unsubstituted + 24 UDPglucose <=> 24 H+ + Myristoyllipoteichoic acid (n=24), linked, glucose substituted + 24 UDP in the cytosol. Myristoyl-lipoteichoic acid synthesis n=24 linked glucose substituted, encoded by SA21172_RS14170 or SA21172_RS16420 or SA21172_RS14165.
- Palmitoyllipoteichoic acid (n=24), linked, unsubstituted + 24 UDPglucose <=> 24 H+ + Palmitoyllipoteichoic acid (n=24), linked, glucose substituted + 24 UDP in the cytosol. Palmitoyl-lipoteichoic acid synthesis n=24 linked glucose substituted, encoded by SA21172_RS16420 or SA21172_RS14165 or SA21172_RS14170.
- Anteisopentadecanoyllipoteichoic acid (n=24), linked, unsubstituted + 24 UDPglucose <=> Anteisopentadecanoyllipoteichoic acid (n=24), linked, glucose substituted + 24 H+ + 24 UDP in the cytosol. Anteisopentadecanoyl-lipoteichoic acid synthesis n=24 linked glucose substituted, encoded by SA21172_RS14170 or SA21172_RS16420 or SA21172_RS14165.
- Isotetradecanoyllipoteichoic acid (n=24), linked, unsubstituted + 24 UDPglucose <=> 24 H+ + Isotetradecanoyllipoteichoic acid (n=24), linked, glucose substituted + 24 UDP in the cytosol. Isotetradecanoyl-lipoteichoic acid synthesis n=24 linked glucose substituted, encoded by SA21172_RS14170 or SA21172_RS14165 or SA21172_RS16420.
- Isopentadecanoyllipoteichoic acid (n=24), linked, unsubstituted + 24 UDPglucose <=> 24 H+ + Isopentadecanoyllipoteichoic acid (n=24), linked, glucose substituted + 24 UDP in the cytosol. Isopentadecanoyl-lipoteichoic acid synthesis n=24 linked glucose substituted, encoded by SA21172_RS16420 or SA21172_RS14165 or SA21172_RS14170.
- Isohexadecanoyllipoteichoic acid (n=24), linked, unsubstituted + 24 UDPglucose <=> 24 H+ + Isohexadecanoyllipoteichoic acid (n=24), linked, glucose substituted + 24 UDP in the cytosol. Isohexadecanoyl-lipoteichoic acid synthesis n=24 linked glucose substituted, encoded by SA21172_RS14165 or SA21172_RS16420 or SA21172_RS14170.
- 24 D-alanine + 24 ATP + Myristoyllipoteichoic acid (n=24), linked, unsubstituted => 24 AMP + 24 H2O + Myristoyllipoteichoic acid (n=24), linked, D-alanine substituted + 24 Diphosphate in the cytosol. Myristoyl-lipoteichoic acid synthesis n=24 unlinked D-alanine substituted, encoded by SA21172_RS04650.
- 24 D-alanine + 24 ATP + Palmitoyllipoteichoic acid (n=24), linked, unsubstituted => 24 AMP + 24 H2O + Palmitoyllipoteichoic acid (n=24), linked, D-alanine substituted + 24 Diphosphate in the cytosol. Palmitoyl-lipoteichoic acid synthesis n=24 unlinked D-alanine substituted, encoded by SA21172_RS04650.
- Anteisopentadecanoyllipoteichoic acid (n=24), linked, unsubstituted + 24 D-alanine + 24 ATP => Anteisopentadecanoyllipoteichoic acid (n=24), linked, D-alanine substituted + 24 AMP + 24 H2O + 24 Diphosphate in the cytosol. Anteisopentadecanoyl-lipoteichoic acid synthesis n=24 unlinked D-alanine substituted, encoded by SA21172_RS04650.
- 24 D-alanine + 24 ATP + Isotetradecanoyllipoteichoic acid (n=24), linked, unsubstituted => 24 AMP + 24 H2O + Isotetradecanoyllipoteichoic acid (n=24), linked, D-alanine substituted + 24 Diphosphate in the cytosol. Isotetradecanoyl-lipoteichoic acid synthesis n=24 unlinked D-alanine substituted, encoded by SA21172_RS04650.
- 24 D-alanine + 24 ATP + Isopentadecanoyllipoteichoic acid (n=24), linked, unsubstituted => 24 AMP + 24 H2O + Isopentadecanoyllipoteichoic acid (n=24), linked, D-alanine substituted + 24 Diphosphate in the cytosol. Isopentadecanoyl-lipoteichoic acid synthesis n=24 unlinked D-alanine substituted, encoded by SA21172_RS04650.
- 24 D-alanine + 24 ATP + Isohexadecanoyllipoteichoic acid (n=24), linked, unsubstituted => 24 AMP + 24 H2O + Isohexadecanoyllipoteichoic acid (n=24), linked, D-alanine substituted + 24 Diphosphate in the cytosol. Isohexadecanoyl-lipoteichoic acid synthesis n=24 unlinked D-alanine substituted, encoded by SA21172_RS04650.
- Myristoyllipoteichoic acid (n=24), linked, unsubstituted + 24 UDP-N-acetyl-alpha-D-glucosamine(2-) <=> 24 H+ + Myristoyllipoteichoic acid (n=24), linked, N-acetyl-D-glucosamine + 24 UDP in the cytosol. myristoyl-lipoteichoic acid synthesis (n=24), linked, N-acetylglucosamine substituted (EC 2.7.8.-), encoded by SA21172_RS13440.
- Palmitoyllipoteichoic acid (n=24), linked, unsubstituted + 24 UDP-N-acetyl-alpha-D-glucosamine(2-) <=> 24 H+ + Palmitoyllipoteichoic acid (n=24), linked, N-acetyl-D-glucosamine + 24 UDP in the cytosol. palmitoyl-lipoteichoic acid synthesis (n=24), linked, N-acetylglucosamine substituted (EC 2.7.8.-), encoded by SA21172_RS13440.
- Anteisopentadecanoyllipoteichoic acid (n=24), linked, unsubstituted + 24 UDP-N-acetyl-alpha-D-glucosamine(2-) <=> Anteisopentadecanoyllipoteichoic acid (n=24), linked, N-acetyl-D-glucosamine + 24 H+ + 24 UDP in the cytosol. anteisopentadecanoyl-lipoteichoic acid synthesis (n=24), linked, N-acetylglucosamine substituted (EC 2.7.8.-), encoded by SA21172_RS13440.
- Isotetradecanoyllipoteichoic acid (n=24), linked, unsubstituted + 24 UDP-N-acetyl-alpha-D-glucosamine(2-) <=> 24 H+ + Isotetradecanoyllipoteichoic acid (n=24), linked, N-acetyl-D-glucosamine + 24 UDP in the cytosol. isotetradecanoyl-lipoteichoic acid synthesis (n=24), linked, N-acetylglucosamine substituted (EC 2.7.8.-), encoded by SA21172_RS13440.
- Isopentadecanoyllipoteichoic acid (n=24), linked, unsubstituted + 24 UDP-N-acetyl-alpha-D-glucosamine(2-) <=> 24 H+ + Isopentadecanoyllipoteichoic acid (n=24), linked, N-acetyl-D-glucosamine + 24 UDP in the cytosol. isopentadecanoyl-lipoteichoic acid synthesis (n=24), linked, N-acetylglucosamine substituted (EC 2.7.8.-), encoded by SA21172_RS13440.
- Isohexadecanoyllipoteichoic acid (n=24), linked, unsubstituted + 24 UDP-N-acetyl-alpha-D-glucosamine(2-) <=> 24 H+ + Isohexadecanoyllipoteichoic acid (n=24), linked, N-acetyl-D-glucosamine + 24 UDP in the cytosol. isohexadecanoyl-lipoteichoic acid synthesis (n=24), linked, N-acetylglucosamine substituted (EC 2.7.8.-), encoded by SA21172_RS13440.
- H+ + NADPH + UDP-N-acetyl-3-O-(1-carboxyvinyl)-D-glucosamine => NADP+ + UDP-N-acetylmuramate in the cytosol. UDP-N-acetylenolpyruvoylglucosamine reductase (EC 1.1.1.158), encoded by SA21172_RS13395.
- L-alanine + ATP + UDP-N-acetylmuramate => ADP + H+ + phosphate + UDP-N-acetylmuramoyl-L-alanine in the cytosol. UDP-N-acetylmuramoyl-L-alanine synthetase (EC 6.3.2.8), encoded by SA21172_RS08210.
- ATP + D-Glutamate + UDP-N-acetylmuramoyl-L-alanine => ADP + H+ + phosphate + UDP-N-acetylmuramoyl-L-alanyl-D-glutamate in the cytosol. UDP-N-acetylmuramoyl-L-alanyl-D-glutamate synthetase (EC 6.3.2.9), encoded by SA21172_RS05495.
- meso-2,6-Diaminoheptanedioate + ATP + UDP-N-acetylmuramoyl-L-alanyl-D-glutamate => ADP + H+ + phosphate + UDP-N-acetylmuramoyl-L-alanyl-D-gamma-glutamyl-meso-2,6-diaminopimelate in the cytosol. UDP-N-acetylmuramoyl-L-alanyl-D-glutamyl-meso-2,6-diaminopimelate synthetase (EC 6.3.2.13), no gene assigned.
- D-Alanyl-D-alanine + ATP + UDP-N-acetylmuramoyl-L-alanyl-D-gamma-glutamyl-meso-2,6-diaminopimelate => ADP + H+ + phosphate + UDP-N-acetylmuramoyl-L-alanyl-D-glutamyl-meso-2,6-diaminopimeloyl-D-alanyl-D-alanine in the cytosol. UDP-N-acetylmuramoyl-L-alanyl-D-glutamyl-meso-2,6-diaminopimeloyl-D-alanyl-D-alanine synthetase (EC 6.3.2.15), no gene assigned.
- Farnesyl diphosphate + 8 Isopentenyl diphosphate => 8 Diphosphate + Undecaprenyl diphosphate in the cytosol. Undecaprenyl diphosphate synthase (EC 2.5.1.31), encoded by SA21172_RS05870.
- 2-Octaprenyl-6-methoxy-1,4-benzoquinone + S-Adenosyl-L-methionine => 2-Octaprenyl-3-methyl-6-methoxy-1,4-benzoquinone + S-Adenosyl-L-homocysteine + H+ in the cytosol. URFGTT (EC 2.1.1.-), encoded by 904723.3.1326_13.peg or 904723.3.606_13.peg.

Subsystem: Cell wall biosynthesis